# De Novo Triacylglycerol Biosynthesis TG(19:0/22:0/a-13:0) (SMP0033430, PW034332)

Organism: Homo sapiens
Category: Metabolic

## Description
A triglyceride (TG, triacylglycerol, TAG, or triacylglyceride) is an ester derived from glycerol and three fatty acids. Triglycerides are the main constituents of body fat in humans and other animals, as well as vegetable fat. They are also present in the blood to enable the bidirectional transference of adipose fat and blood glucose from the liver, and are a major component of human skin oils. (Wikipedia) De novo biosynthesis of triglycerides is also known as the phosphatidic acid pathway, and it is mainly associated with the liver and adipose tissue. All membrane-localized enzymes are coloured dark green in the image. First, dihydroxyacetone phosphate (or glycerone phosphate) from glycolysis is used by the cytosolic enzyme glycerol-3-phosphate dehydrogenase [NAD(+)] to synthesize sn-glycerol 3-phosphate. Second, the mitochondrial outer membrane enzyme glycerol-3-phosphate acyltransferase esterifies an acyl-group to the sn-1 position of sn-glycerol 3-phosphate to form 1-acyl-sn-glycerol 3-phosphate (lysophosphatidic acid or LPA). The next three steps are localized to the endoplasmic reticulum membrane. The enzyme 1-acyl-sn-glycerol-3-phosphate acyltransferase converts LPA into phosphatidic acid (1,2-diacyl-sn-glycerol 3-phosphate) by esterifying an acyl-group to the sn-2 position of the glycerol backbone. Next, magnesium-dependent phosphatidate phosphatase catalyzes the conversion of phosphatidic acid into diacylglycerol. Last, the enzyme diacylglycerol O-acyltransferase synthesizes triacylglycerol from diacylglycerol and a fatty acyl-CoA.

## Proteins
Glycerol-3-phosphate acyltransferase 1, mitochondrial (GPAM, Q9HCL2); Glycerol-3-phosphate dehydrogenase [NAD(+)], cytoplasmic (GPD1, P21695); 1-acyl-sn-glycerol-3-phosphate acyltransferase alpha (AGPAT1, Q99943); Diacylglycerol O-acyltransferase 1 (DGAT1, O75907); Phosphatidate phosphatase LPIN1 (LPIN1, Q14693)

## Metabolites
Anteisotridecanoyl-CoA; Coenzyme A; DG(19:0/22:0/0:0); Dihydroxyacetone phosphate; Docosanoyl-CoA; Glycerol 3-phosphate; Hydrogen Ion; LPA(19:0/0:0); NAD; NADH; Nonadecanoyl-CoA; PA(19:0/22:0); Phosphate; TG(19:0/22:0/a-13:0); Water

## Steps
1. NADH + Dihydroxyacetone phosphate + Hydrogen Ion => NAD + Glycerol 3-phosphate; enzyme: Glycerol-3-phosphate dehydrogenase [NAD(+)], cytoplasmic (GPD1)
2. Nonadecanoyl-CoA + Glycerol 3-phosphate => Coenzyme A + LPA(19:0/0:0); enzyme: Glycerol-3-phosphate acyltransferase 1, mitochondrial (GPAM)
3. Docosanoyl-CoA + LPA(19:0/0:0) => Coenzyme A + PA(19:0/22:0); enzyme: 1-acyl-sn-glycerol-3-phosphate acyltransferase alpha (AGPAT1)
4. PA(19:0/22:0) + Water => Phosphate + DG(19:0/22:0/0:0); enzyme: Phosphatidate phosphatase LPIN1 (LPIN1)
5. Anteisotridecanoyl-CoA + DG(19:0/22:0/0:0) => TG(19:0/22:0/a-13:0) + Coenzyme A; enzyme: Diacylglycerol O-acyltransferase 1 (DGAT1)

## Linked pathways
Glycolysis via Dihydroxyacetone phosphate

## References
PMID 18238778, PMID 21873652, PMID 16214399, PMID 8944226, PMID 24549054, PMID 7772607, PMID 14702039, PMID 17974005